Flagellar assembly - Rhizobium sp. C104
KEGG pathway rhic02040
Organism: Rhizobium sp. C104 (Prokaryotes > Bacteria > Alphaproteobacteria > Rhizobium)
Derived from the reference map by orthology, which does not show that the pathway is active here.
Only part of this genome's gene assignments is listed here.
Class: Cellular Processes > Cell motility

## Genes
- flgB (MF410_15715): flagellar basal-body rod protein FlgB [K02387]
- flgC (MF410_15710): flagellar basal-body rod protein FlgC [K02388]
- flhA (MF410_15575): flagellar biosynthesis protein FlhA [K02400]
- flhB (MF410_15755): flagellar biosynthesis protein FlhB [K02401]
- fliE (MF410_15705): flagellar hook-basal body complex protein FliE [K02408]
- fliI (MF410_15725): flagellum-specific ATP synthase [K02412; EC 7.4.2.8]
- fliP (MF410_15670): flagellar biosynthesis protein FliP [K02419]
- motA (MF410_15735): chemotaxis protein MotA [K02556]
- rpoD (MF410_03425): RNA polymerase primary sigma factor [K03086]
- rpoN (MF410_17100): RNA polymerase sigma-54 factor [K03092]
